Degradation of flavonoids - Escherichia coli NA114 (UPEC)
KEGG pathway ena00946
Organism: Escherichia coli NA114 (UPEC) (Prokaryotes > Bacteria > Enterobacteria > Escherichia)
Projected from a reference pathway through KEGG orthologs, so not all of it need apply to this organism.
Class: Metabolism > Biosynthesis of other secondary metabolites

Flavonoids are polyphenolic compounds with the C6-C3-C6 skeleton structure. Natural flavonoids, including their O-glycoside and C-glycoside forms, are synthesized as plant secondary metabolites and thus ubiquitously found in foods of plant origin. Because of the potential health benefits of dietary flavonoids, there has been much interest in characterizing the involvement of gut microbiome and identifying key metabolites and their interactions. For example, equol metabolized from soy products is known to have estrogenic activity.

## Reactions
* Daidzin => Daidzein. Daidzin + H2O <=> Daidzein + beta-D-Glucose (R13051, EC 3.2.1.21). Catalysed by beta-glucosidase: bglX (ECNA114_2222).
* Genistin => Genistein. Genistin + H2O <=> Genistein + beta-D-Glucose (R13052, EC 3.2.1.21). Catalysed by beta-glucosidase: bglX.
* Isoquercitrin => Quercetin. Isoquercitrin + H2O <=> Quercetin + beta-D-Glucose (R13065, EC 3.2.1.21). Catalysed by beta-glucosidase: bglX.
* Naringenin 7-O-beta-D-glucoside => Naringenin. Naringenin 7-O-beta-D-glucoside + H2O <=> Naringenin + beta-D-Glucose (R13081, EC 3.2.1.21). Catalysed by beta-glucosidase: bglX.
